mevalonate pathway III (archaea) in Negativicoccus succinicivorans
Subsystem of 620903.0 (lanl/friendlyNets), a genome-scale metabolic model of Negativicoccus succinicivorans. It holds 3 reactions.
The model file names no subsystems; reactions are grouped by the subsystem or pathway that their identifiers have in BiGG, VMH, KEGG or MetaCyc, so a group may be only a fragment of its pathway.

reaction | equation | compartment | EC | gene rule | PMID
rxn43975_c0 | ATP + Mevalonic acid -> (3R)-5-hydroxy-3-methyl-3-(phosphonatooxy)pentanoate + ADP + H+ | cytosol | 2.7.1.185 | - | -
rxn42732_c0: (R)-mevalonate 3-phosphate 5-hosphotransferase | ATP + (3R)-5-hydroxy-3-methyl-3-(phosphonatooxy)pentanoate -> (3R)-3-methyl-3,5-bis(phosphonatooxy)pentanoate + ADP + H+ | cytosol | 2.7.1.186 | - | -
rxn41263_c0 | H+ + (3R)-3-methyl-3,5-bis(phosphonatooxy)pentanoate -> Isopentenyl phosphate + Phosphate + CO2 | cytosol | 4.1.1.110 | - | -